One subsystem of NP_bin_60_pep (JianfengLiu1/Biohydrogen_GEMs_iMeta), a genome-scale metabolic model of an organism or community that the file does not name: 3 reactions and 3 genes.
The model file names no subsystems; reactions are grouped by the subsystem or pathway that their identifiers have in BiGG, VMH, KEGG or MetaCyc, so a group may be only a fragment of its pathway.

1. Deamino-NAD+ nucleotidohydrolase, EC 3.6.1.22, 3.6.1.9
   Deamino-NAD+ + H2O => AMP + 2 H+ + Nicotinate D-ribonucleotide  (cytosol)
   Genes: NP_bin_60_GM000734

2. Nicotinate-mononucleotide adenylyltransferase, EC 6.3.5.1
   ATP + Deamino-NAD+ + L-Glutamine + H2O => AMP + L-Glutamate + H+ + NAD+ + Diphosphate  (cytosol)
   Genes: NP_bin_60_GM001289

3. Nucleotide phosphatase, EC 2.4.2.1
   H+ + Nicotinate + Alpha-D-Ribose 1-phosphate => Nicotinate D-ribonucleoside + Phosphate  (cytosol)
   Genes: NP_bin_60_GM001301

Subsystem: NAD Metabolism